A KEGG organism pathway
Organism: Clostridium cochlearium (Prokaryotes > Bacteria > Clostridia > Clostridium)
Projected from a reference pathway through KEGG orthologs, so not all of it need apply to this organism.

## Reaction sequence 1
1) D-Fructose 6-phosphate + D-Glyceraldehyde 3-phosphate <=> D-Erythrose 4-phosphate + D-Xylulose 5-phosphate (R01067, EC 2.2.1.1). Catalysed by transketolase: tkt (SAMEA4530647_1152).
2) D-Erythrose 4-phosphate + D-Fructose 6-phosphate <=> Sedoheptulose 7-phosphate + D-Glyceraldehyde 3-phosphate. Sedoheptulose 7-phosphate + D-Glyceraldehyde 3-phosphate <=> D-Erythrose 4-phosphate + D-Fructose 6-phosphate (R08575, EC 2.2.1.2). Catalysed by transaldolase: tal (SAMEA4530647_0085).
3) Sedoheptulose 7-phosphate + D-Glyceraldehyde 3-phosphate <=> D-Ribose 5-phosphate + D-Xylulose 5-phosphate (R01641, EC 2.2.1.1). Catalysed by transketolase: tkt.
4) D-Xylulose 5-phosphate <=> D-Ribulose 5-phosphate. D-Ribulose 5-phosphate <=> D-Xylulose 5-phosphate (R01529, EC 5.1.3.1). Catalysed by ribulose-phosphate 3-epimerase: rpe (SAMEA4530647_1040).
5) D-Ribulose 5-phosphate <=> D-Ribose 5-phosphate. D-Ribose 5-phosphate <=> D-Ribulose 5-phosphate (R01056, EC 5.3.1.6). Catalysed by ribose 5-phosphate isomerase B: rpiB (SAMEA4530647_0164).

## Reaction sequence 2
1) Acetyl-CoA <=> Acetyl phosphate. Acetyl-CoA + Orthophosphate <=> CoA + Acetyl phosphate (R00230, EC 2.3.1.8). Catalysed by phosphate acetyltransferase: eutD (SAMEA4530647_1052); putative phosphotransacetylase: pduL (SAMEA4530647_0796).
2) Acetyl phosphate <=> Acetate. ATP + Acetate <=> ADP + Acetyl phosphate (R00315, EC 2.7.2.1). Catalysed by acetate kinase: ackA (SAMEA4530647_1053).

## Reaction sequence 3 (genes listed for only part of it)
1) CO2 + D-Ribulose 1,5-bisphosphate <=> 3-Phospho-D-glycerate. Reaction R00024. No gene is listed for this step.
2) 3-Phospho-D-glycerate <=> 3-Phospho-D-glyceroyl phosphate. ATP + 3-Phospho-D-glycerate <=> ADP + 3-Phospho-D-glyceroyl phosphate (R01512, EC 2.7.2.3). Catalysed by phosphoglycerate kinase: pgk (SAMEA4530647_0246).
3) 3-Phospho-D-glyceroyl phosphate <=> D-Glyceraldehyde 3-phosphate. D-Glyceraldehyde 3-phosphate + Orthophosphate + NAD+ <=> 3-Phospho-D-glyceroyl phosphate + NADH + H+ (R01061, EC 1.2.1.12). Catalysed by glyceraldehyde 3-phosphate dehydrogenase (phosphorylating): gap (SAMEA4530647_0245).
4) D-Glyceraldehyde 3-phosphate <=> Glycerone phosphate (R01015, EC 5.3.1.1). Catalysed by triosephosphate isomerase (TIM): tpiA (SAMEA4530647_0247).
5) D-Glyceraldehyde 3-phosphate + Glycerone phosphate <=> D-Fructose 1,6-bisphosphate. D-Fructose 1,6-bisphosphate <=> Glycerone phosphate + D-Glyceraldehyde 3-phosphate (R01068, EC 4.1.2.13). Catalysed by fructose-bisphosphate aldolase, class II: fba (SAMEA4530647_0208).
6) D-Fructose 1,6-bisphosphate <=> D-Fructose 6-phosphate. D-Fructose 1,6-bisphosphate + H2O <=> D-Fructose 6-phosphate + Orthophosphate (R00762, EC 3.1.3.11). Catalysed by fructose-1,6-bisphosphatase II: glpX (SAMEA4530647_0831); fructose-1,6-bisphosphatase III: fbp (SAMEA4530647_0506).
7) D-Fructose 6-phosphate + D-Glyceraldehyde 3-phosphate <=> D-Erythrose 4-phosphate + D-Xylulose 5-phosphate. Reaction R01067 (tkt), as in step 1 of reaction sequence 1.
8) D-Erythrose 4-phosphate + Glycerone phosphate <=> Sedoheptulose 1,7-bisphosphate. Sedoheptulose 1,7-bisphosphate <=> Glycerone phosphate + D-Erythrose 4-phosphate (R01829, EC 4.1.2.13). Catalysed by fructose-bisphosphate aldolase, class II: fba.
9) From the product of step 7: D-Erythrose 4-phosphate + D-Fructose 6-phosphate <=> Sedoheptulose 7-phosphate + D-Glyceraldehyde 3-phosphate. Reaction R08575 (tal), as in step 2 of reaction sequence 1.
10) From the product of step 8: Sedoheptulose 1,7-bisphosphate <=> Sedoheptulose 7-phosphate. Reaction R01845. No gene is listed for this step.
11) Sedoheptulose 7-phosphate + D-Glyceraldehyde 3-phosphate <=> D-Ribose 5-phosphate + D-Xylulose 5-phosphate. Reaction R01641 (tkt), as in step 3 of reaction sequence 1.
12) D-Ribose 5-phosphate <=> D-Ribulose 5-phosphate. Reaction R01056 (rpiB), as in step 5 of reaction sequence 1.
13) From the product of step 11: D-Xylulose 5-phosphate <=> D-Ribulose 5-phosphate. Reaction R01529 (rpe), as in step 4 of reaction sequence 1.
14) D-Ribulose 5-phosphate <=> D-Ribulose 1,5-bisphosphate. Reaction R01523. No gene is listed for this step.

## Reaction sequence 4 (genes listed for only part of it)
1) beta-D-Glucose 6-phosphate <=> D-Glucono-1,5-lactone 6-phosphate. Reaction R02736 or R10907. No gene is listed for this step.
2) D-Glucono-1,5-lactone 6-phosphate <=> 6-Phospho-D-gluconate. Reaction R02035. No gene is listed for this step.
3) 6-Phospho-D-gluconate <=> D-Ribulose 5-phosphate. Reaction R01528 or R10221. No gene is listed for this step.
4) D-Ribulose 5-phosphate <=> D-Xylulose 5-phosphate. Reaction R01529 (rpe), as in step 4 of reaction sequence 1.
5) From the product of step 3: D-Ribulose 5-phosphate <=> D-Ribose 5-phosphate. Reaction R01056 (rpiB), as in step 5 of reaction sequence 1.
6) D-Ribose 5-phosphate + D-Xylulose 5-phosphate <=> Sedoheptulose 7-phosphate + D-Glyceraldehyde 3-phosphate. Reaction R01641 (tkt), as in step 3 of reaction sequence 1.
7) Sedoheptulose 7-phosphate + D-Glyceraldehyde 3-phosphate <=> D-Erythrose 4-phosphate + D-Fructose 6-phosphate. Reaction R08575 (tal), as in step 2 of reaction sequence 1.
8) D-Erythrose 4-phosphate + D-Xylulose 5-phosphate <=> D-Fructose 6-phosphate + D-Glyceraldehyde 3-phosphate. Reaction R01067 (tkt), as in step 1 of reaction sequence 1.
9) D-Fructose 6-phosphate <=> alpha-D-Glucose 6-phosphate. alpha-D-Glucose 6-phosphate <=> D-Fructose 6-phosphate (R13199, EC 5.3.1.9). Catalysed by glucose-6-phosphate isomerase: pgi (SAMEA4530647_2093).
10) alpha-D-Glucose 6-phosphate <=> beta-D-Glucose 6-phosphate (R02739, EC 5.3.1.9). Catalysed by glucose-6-phosphate isomerase: pgi.

## Further reactions
  Acetyl-CoA <=> Malonyl-CoA. ATP + Acetyl-CoA + HCO3- <=> ADP + Orthophosphate + Malonyl-CoA (R00742, EC 6.4.1.2). Catalysed by acetyl-CoA carboxylase, biotin carboxylase subunit: accC (SAMEA4530647_2431); acetyl-CoA carboxylase biotin carboxyl carrier protein: accB (SAMEA4530647_2433).
  Fumarate <=> (S)-Malate. (S)-Malate <=> Fumarate + H2O (R01082, EC 4.2.1.2). Catalysed by fumarate hydratase subunit alpha: ttdA (SAMEA4530647_2258); fumarate hydratase subunit beta: fumB (SAMEA4530647_2257).
  Acetoacetyl-CoA <=> Acetyl-CoA. 2 Acetyl-CoA <=> CoA + Acetoacetyl-CoA (R00238, EC 2.3.1.9). Catalysed by acetyl-CoA C-acetyltransferase: thlA (SAMEA4530647_0169).
  Acetyl-CoA <=> Pyruvate. 2 Reduced ferredoxin + Acetyl-CoA + CO2 + 2 H+ <=> 2 Oxidized ferredoxin + Pyruvate + CoA (R01196, EC 1.2.7.1). Catalysed by pyruvate ferredoxin oxidoreductase alpha subunit: porA_3 (SAMEA4530647_2227); pyruvate ferredoxin oxidoreductase beta subunit: porB (SAMEA4530647_2226); pyruvate ferredoxin oxidoreductase delta subunit: porD (SAMEA4530647_2228); pyruvate ferredoxin oxidoreductase gamma subunit: porC (SAMEA4530647_2229); pyruvate-ferredoxin/flavodoxin oxidoreductase: porA_1 (SAMEA4530647_0951), porA_2 (SAMEA4530647_1526).
  Acetyl-CoA <=> Pyruvate. Pyruvate + CoA + Oxidized flavodoxin <=> Acetyl-CoA + CO2 + Reduced flavodoxin (R10866, EC 1.2.8.1). Catalysed by pyruvate-ferredoxin/flavodoxin oxidoreductase: porA_1, porA_2.
  Pyruvate <=> Phosphoenolpyruvate. ATP + Pyruvate + Orthophosphate <=> AMP + Phosphoenolpyruvate + Diphosphate (R00206, EC 2.7.9.1). Catalysed by pyruvate, orthophosphate dikinase: ppdK (SAMEA4530647_1780).
  Pyruvate <=> Oxaloacetate. ATP + Pyruvate + HCO3- <=> ADP + Orthophosphate + Oxaloacetate (R00344, EC 6.4.1.1). Catalysed by pyruvate carboxylase: cfiB (SAMEA4530647_1906).
  2-Oxoglutarate <=> L-Glutamate. L-Glutamate + NADP+ + H2O <=> 2-Oxoglutarate + Ammonia + NADPH + H+ (R00248, EC 1.4.1.13). Catalysed by glutamate synthase (NADPH) small chain: gltD_1 (SAMEA4530647_2124).
  L-Glutamate <=> L-threo-3-Methylaspartate. L-threo-3-Methylaspartate <=> L-Glutamate (R00262, EC 5.4.99.1). Catalysed by methylaspartate mutase sigma subunit: mutS_3 (SAMEA4530647_2262); methylaspartate mutase epsilon subunit: mutE (SAMEA4530647_2260).
  L-threo-3-Methylaspartate <=> Mesaconate. L-threo-3-Methylaspartate <=> Mesaconate + Ammonia (R03696, EC 4.3.1.2). Catalysed by methylaspartate ammonia-lyase: SAMEA4530647_2259.
  D-Glycerate <=> 2-Phospho-D-glycerate. D-Glycerate + ATP <=> 2-Phospho-D-glycerate + ADP (R08572, EC 2.7.1.165). Catalysed by glycerate 2-kinase: glxK (SAMEA4530647_0592).
  2-Phospho-D-glycerate <=> Phosphoenolpyruvate. 2-Phospho-D-glycerate <=> Phosphoenolpyruvate + H2O (R00658, EC 4.2.1.11). Catalysed by enolase 1/2/3: eno (SAMEA4530647_0249).
  (3S)-3-Hydroxyadipyl-CoA <=> 3-Oxoadipyl-CoA. (3S)-3-Hydroxyadipyl-CoA + NAD+ <=> 3-Oxoadipyl-CoA + NADH + H+ (R06941, EC 1.1.1.157). Catalysed by 3-hydroxybutyryl-CoA dehydrogenase: fadB2 (SAMEA4530647_2127).
  CO2 <=> CO. CO + H2O + 2 Oxidized ferredoxin <=> CO2 + 2 Reduced ferredoxin + 2 H+ (R07157, EC 1.2.7.4). Catalysed by anaerobic carbon-monoxide dehydrogenase catalytic subunit: cooS1_1 (SAMEA4530647_0946).
  Formate + Tetrahydrofolate <=> 10-Formyltetrahydrofolate. Tetrahydrofolate + Formate + ATP <=> ADP + Orthophosphate + 10-Formyltetrahydrofolate (R00943, EC 6.3.4.3). Catalysed by formate--tetrahydrofolate ligase: fhs (SAMEA4530647_1980).
  10-Formyltetrahydrofolate <=> 5,10-Methenyltetrahydrofolate. 5,10-Methenyltetrahydrofolate + H2O <=> 10-Formyltetrahydrofolate + H+ (R01655, EC 3.5.4.9). Catalysed by methylenetetrahydrofolate dehydrogenase (NADP+) / methenyltetrahydrofolate cyclohydrolase: folD (SAMEA4530647_1351).
  5,10-Methenyltetrahydrofolate <=> 5,10-Methylenetetrahydrofolate. 5,10-Methylenetetrahydrofolate + NADP+ <=> 5,10-Methenyltetrahydrofolate + NADPH (R01220, EC 1.5.1.5). Catalysed by methylenetetrahydrofolate dehydrogenase (NADP+) / methenyltetrahydrofolate cyclohydrolase: folD.
  (2R)-O-Phospho-3-sulfolactate <=> (2R)-3-Sulfolactate. (2R)-O-Phospho-3-sulfolactate + H2O <=> (2R)-3-Sulfolactate + Orthophosphate (R05789, EC 3.1.3.71). Catalysed by 2-phosphosulfolactate phosphatase: comB (SAMEA4530647_2393).
  L-Aspartate <=> 4-Phospho-L-aspartate. ATP + L-Aspartate <=> ADP + 4-Phospho-L-aspartate (R00480, EC 2.7.2.4). Catalysed by aspartate kinase: lysC_1 (SAMEA4530647_1103), lysC_2 (SAMEA4530647_2026).
  4-Phospho-L-aspartate <=> L-Aspartate 4-semialdehyde. L-Aspartate 4-semialdehyde + Orthophosphate + NADP+ <=> 4-Phospho-L-aspartate + NADPH + H+ (R02291, EC 1.2.1.11). Catalysed by aspartate-semialdehyde dehydrogenase: asd (SAMEA4530647_1966).
  D-Fructose 6-phosphate <=> D-Fructose 1,6-bisphosphate. ATP + D-Fructose 6-phosphate <=> ADP + D-Fructose 1,6-bisphosphate (R00756, EC 2.7.1.11). Catalysed by 6-phosphofructokinase 1: pfkA (SAMEA4530647_2190).
  Sulfite <=> Hydrogen sulfide. Hydrogen sulfide + 3 NADP+ + 3 H2O <=> Sulfite + 3 NADPH + 3 H+ (R00858, EC 1.8.1.2). Catalysed by anaerobic sulfite reductase subunit C: SAMEA4530647_2184; anaerobic sulfite reductase subunit A: SAMEA4530647_2186; anaerobic sulfite reductase subunit B: pyrK_3 (SAMEA4530647_2185).
  Acetylene <=> Ethylene. Acetylene + Reduced ferredoxin + 2 H+ + ATP + H2O <=> Ethylene + Oxidized ferredoxin + ADP + Orthophosphate (R05496, EC 1.18.6.1). Catalysed by nitrogenase iron protein NifH: nifH1 (SAMEA4530647_1220).
  Pyruvate <=> Phosphoenolpyruvate. ATP + Pyruvate <=> ADP + Phosphoenolpyruvate (R00200, EC 2.7.1.40). Catalysed by pyruvate kinase: pyk (SAMEA4530647_2189).
  Pyruvate <=> Acetyl-CoA. Pyruvate + CoA + NAD+ <=> Acetyl-CoA + CO2 + NADH + H+ (R00209, EC 1.2.1.104). Catalysed by dihydrolipoyl dehydrogenase: pdhD (SAMEA4530647_1810).
  Pyruvate <=> Acetyl-CoA. Acetyl-CoA + Formate <=> CoA + Pyruvate (R00212, EC 2.3.1.54). Catalysed by formate C-acetyltransferase: pflB (SAMEA4530647_2170).
  (S)-3-Hydroxybutanoyl-CoA <=> Acetoacetyl-CoA. (S)-3-Hydroxybutanoyl-CoA + NADP+ <=> Acetoacetyl-CoA + NADPH + H+ (R01976, EC 1.1.1.157). Catalysed by 3-hydroxybutyryl-CoA dehydrogenase: fadB2.
  L-Glutamate <=> L-Glutamine. 2 L-Glutamate + NADP+ <=> L-Glutamine + 2-Oxoglutarate + NADPH + H+ (R00114, EC 1.4.1.13). Catalysed by glutamate synthase (NADPH) small chain: gltD_1.
  L-Glutamate <=> 2-Oxoglutarate. L-Glutamate + NAD+ + H2O <=> 2-Oxoglutarate + Ammonia + NADH + H+ (R00243, EC 1.4.1.2). Catalysed by glutamate dehydrogenase: SAMEA4530647_1117.
  2-Oxoglutarate <=> Succinyl-CoA. 2-Oxoglutarate + CoA + NAD+ <=> Succinyl-CoA + CO2 + NADH + H+ (R08549, EC 1.2.1.105). Catalysed by dihydrolipoyl dehydrogenase: pdhD.
  L-Glutamate <=> L-Glutamyl-tRNA(Glu). tRNA(Glu) + L-Glutamate + ATP <=> L-Glutamyl-tRNA(Glu) + Diphosphate + AMP (R05578, EC 6.1.1.17). Catalysed by glutamyl-tRNA synthetase: gltX (SAMEA4530647_0783).
  L-Glutamyl-tRNA(Glu) <=> (S)-4-Amino-5-oxopentanoate. L-Glutamyl-tRNA(Glu) + NADPH + H+ <=> (S)-4-Amino-5-oxopentanoate + tRNA(Glu) + NADP+ (R04109, EC 1.2.1.70). Catalysed by glutamyl-tRNA reductase: hemA (SAMEA4530647_0610).
  (S)-4-Amino-5-oxopentanoate <=> 5-Aminolevulinate. 5-Aminolevulinate <=> (S)-4-Amino-5-oxopentanoate (R02272, EC 5.4.3.8). Catalysed by glutamate-1-semialdehyde 2,1-aminomutase: hemL (SAMEA4530647_0614).
  5-Aminolevulinate <=> Porphobilinogen. 2 5-Aminolevulinate <=> Porphobilinogen + 2 H2O (R00036, EC 4.2.1.24). Catalysed by porphobilinogen synthase: hemB (SAMEA4530647_0613).
  Porphobilinogen <=> Hydroxymethylbilane. 4 Porphobilinogen + H2O <=> Hydroxymethylbilane + 4 Ammonia (R00084, EC 2.5.1.61). Catalysed by hydroxymethylbilane synthase: hemC (SAMEA4530647_0611).
  Hydroxymethylbilane <=> Uroporphyrinogen III. Hydroxymethylbilane <=> Uroporphyrinogen III + H2O (R03165, EC 4.2.1.75). Catalysed by uroporphyrinogen III methyltransferase / synthase: cysG (SAMEA4530647_0612).
  Uroporphyrinogen III <=> Precorrin 2. 2 S-Adenosyl-L-methionine + Uroporphyrinogen III <=> 2 S-Adenosyl-L-homocysteine + Precorrin 2 (R03194, EC 2.1.1.107). Catalysed by uroporphyrinogen III methyltransferase / synthase: cysG.
  3-Phospho-D-glycerate <=> 3-Phosphonooxypyruvate. 3-Phospho-D-glycerate + NAD+ <=> 3-Phosphonooxypyruvate + NADH + H+ (R01513, EC 1.1.1.95). Catalysed by D-3-phosphoglycerate dehydrogenase / 2-oxoglutarate reductase: serA (SAMEA4530647_0585).
  Glycerone phosphate <=> Methylglyoxal. Glycerone phosphate <=> Methylglyoxal + Orthophosphate (R01016, EC 4.2.3.3). Catalysed by methylglyoxal synthase: mgsA (SAMEA4530647_1831).
  D-Ribose 5-phosphate <=> 5-Phospho-alpha-D-ribose 1-diphosphate. ATP + D-Ribose 5-phosphate <=> AMP + 5-Phospho-alpha-D-ribose 1-diphosphate (R01049, EC 2.7.6.1). Catalysed by ribose-phosphate pyrophosphokinase: prs (SAMEA4530647_2384).
  Glutaconyl-1-CoA <=> Crotonoyl-CoA. Glutaconyl-1-CoA <=> Crotonoyl-CoA + CO2 (R03028, EC 1.3.8.6, 7.2.4.5). Catalysed by carboxybiotin decarboxylase: gcdB (SAMEA4530647_0549); glutaconyl-CoA/methylmalonyl-CoA decarboxylase subunit gamma: gcdC (SAMEA4530647_0550).
  L-Serine <=> O-Acetyl-L-serine. L-Serine + Acetyl-CoA <=> O-Acetyl-L-serine + CoA (R00586, EC 2.3.1.30). Catalysed by serine O-acetyltransferase: cysE (SAMEA4530647_0219).
  Hydrogen sulfide + O-Acetyl-L-serine <=> Acetate + L-Cysteine. O-Acetyl-L-serine + Hydrogen sulfide <=> L-Cysteine + Acetate (R00897, EC 2.5.1.47). Catalysed by cysteine synthase: cysK1 (SAMEA4530647_1167).
  2-Phospho-D-glycerate <=> 3-Phospho-D-glycerate (R01518, EC 5.4.2.12). Catalysed by 2,3-bisphosphoglycerate-independent phosphoglycerate mutase: gpmI (SAMEA4530647_0248).
  alpha-D-Glucose 6-phosphate <=> beta-D-Fructose 6-phosphate (R02740, EC 5.3.1.9). Catalysed by glucose-6-phosphate isomerase: pgi.
  L-Aspartate 4-semialdehyde <=> (2S,4S)-4-Hydroxy-2,3,4,5-tetrahydrodipicolinate. L-Aspartate 4-semialdehyde + Pyruvate <=> (2S,4S)-4-Hydroxy-2,3,4,5-tetrahydrodipicolinate + H2O (R10147, EC 4.3.3.7). Catalysed by 4-hydroxy-tetrahydrodipicolinate synthase: dapA (SAMEA4530647_1967).
  L-2,4-Diaminobutanoate <=> 1,3-Diaminopropane. L-2,4-Diaminobutanoate <=> 1,3-Diaminopropane + CO2 (R07650, EC 4.1.1.86). Catalysed by L-2,4-diaminobutyrate decarboxylase: ddc (SAMEA4530647_1594).
  Ammonia <=> L-Glutamine. ATP + L-Glutamate + Ammonia <=> ADP + Orthophosphate + L-Glutamine (R00253, EC 6.3.1.2). Catalysed by glutamine synthetase: glnA (SAMEA4530647_2400).
  3'-Phosphoadenylyl sulfate <=> Adenylyl sulfate. 3'-Phosphoadenylyl sulfate + H2O <=> Adenylyl sulfate + Orthophosphate (R00508, EC 3.1.3.7). Catalysed by bifunctional oligoribonuclease and PAP phosphatase NrnA: mgpA (SAMEA4530647_1096).
  Hydrogen sulfide <=> Sulfite. Sulfite + 3 NADH + 3 H+ <=> Hydrogen sulfide + 3 NAD+ + 3 H2O (R10146). Catalysed by anaerobic sulfite reductase subunit C: SAMEA4530647_2184; anaerobic sulfite reductase subunit A: SAMEA4530647_2186; anaerobic sulfite reductase subunit B: pyrK_3.
  Nitrogen <=> Ammonia. 16 ATP + Nitrogen + 8 Reduced ferredoxin + 8 H+ + 16 H2O <=> 16 Orthophosphate + 16 ADP + 8 Oxidized ferredoxin + 2 Ammonia + Hydrogen (R05185, EC 1.18.6.1). Catalysed by nitrogenase iron protein NifH: nifH1.
  Carbamoyl phosphate <=> Ammonia + CO2. ATP + Ammonia + HCO3- <=> ADP + Carbamoyl phosphate + H2O (R00150, EC 2.7.2.2). Catalysed by carbamate kinase: arcC1 (SAMEA4530647_2224).
  D-Glucose 1-phosphate <=> UDP-glucose. UTP + D-Glucose 1-phosphate <=> Diphosphate + UDP-glucose (R00289, EC 2.7.7.9). Catalysed by UTP--glucose-1-phosphate uridylyltransferase: gtaB (SAMEA4530647_1937).
  D-Fructose 1-phosphate <=> Glycerone phosphate. D-Fructose 1-phosphate <=> Glycerone phosphate + D-Glyceraldehyde (R02568, EC 4.1.2.13). Catalysed by fructose-bisphosphate aldolase, class II: fba.
  beta-D-Glucose <=> beta-D-Glucose 6-phosphate. ATP + beta-D-Glucose <=> ADP + beta-D-Glucose 6-phosphate (R01600, EC 2.7.1.2). Catalysed by glucokinase: glcK (SAMEA4530647_0087).
  alpha-D-Glucose <=> alpha-D-Glucose 6-phosphate. ATP + alpha-D-Glucose <=> ADP + alpha-D-Glucose 6-phosphate (R01786, EC 2.7.1.2). Catalysed by glucokinase: glcK.
  D-Glucose 1-phosphate <=> alpha-D-Glucose 6-phosphate (R00959, EC 5.4.2.2). Catalysed by phosphoglucomutase: pgcA (SAMEA4530647_0638); phosphomannomutase / phosphoglucomutase: algC (SAMEA4530647_0303).
  Butanoyl-CoA <=> Crotonoyl-CoA. Butanoyl-CoA + FAD <=> FADH2 + Crotonoyl-CoA (R01175, EC 1.3.8.1). Catalysed by butyryl-CoA dehydrogenase: SAMEA4530647_1847, SAMEA4530647_1850, SAMEA4530647_2130.
  L-Homoserine <=> O-Phospho-L-homoserine. ATP + L-Homoserine <=> ADP + O-Phospho-L-homoserine (R01771, EC 2.7.1.39). Catalysed by homoserine kinase: thrB (SAMEA4530647_2027).
  O-Phospho-L-homoserine <=> L-Threonine. O-Phospho-L-homoserine + H2O <=> L-Threonine + Orthophosphate (R01466, EC 4.2.3.1). Catalysed by threonine synthase: thrC_1 (SAMEA4530647_0467), thrC_3 (SAMEA4530647_2028).
  L-Threonine <=> Glycine. L-Threonine <=> Glycine + Acetaldehyde (R00751, EC 4.1.2.48). Catalysed by threonine aldolase: ltaA (SAMEA4530647_0862).
  L-Homoserine <=> L-Aspartate 4-semialdehyde. L-Homoserine + NAD+ <=> L-Aspartate 4-semialdehyde + NADH + H+ (R01773, EC 1.1.1.3). Catalysed by homoserine dehydrogenase: hom_1 (SAMEA4530647_0742), hom_2 (SAMEA4530647_2025).
  L-Homoserine <=> L-Aspartate 4-semialdehyde. L-Homoserine + NADP+ <=> L-Aspartate 4-semialdehyde + NADPH + H+ (R01775, EC 1.1.1.3). Catalysed by homoserine dehydrogenase: hom_1, hom_2.
  (S)-Lactate <=> Pyruvate. (S)-Lactate + NAD+ <=> Pyruvate + NADH + H+ (R00703, EC 1.1.1.27). Catalysed by L-lactate dehydrogenase: ldh (SAMEA4530647_1755).
  N-Succinyl-LL-2,6-diaminoheptanedioate <=> LL-2,6-Diaminoheptanedioate. N-Succinyl-LL-2,6-diaminoheptanedioate + H2O <=> Succinate + LL-2,6-Diaminoheptanedioate (R02734, EC 3.5.1.18). Catalysed by succinyl-diaminopimelate desuccinylase: SAMEA4530647_1708.
  meso-2,6-Diaminoheptanedioate <=> L-Lysine. meso-2,6-Diaminoheptanedioate <=> L-Lysine + CO2 (R00451, EC 4.1.1.20). Catalysed by diaminopimelate decarboxylase: lysA (SAMEA4530647_2161).
  Butanal <=> 1-Butanol. Butanal + NADH + H+ <=> 1-Butanol + NAD+ (R03544, EC 1.1.1.-). Catalysed by butanol dehydrogenase: bdhA (SAMEA4530647_0265).
  Butanal <=> 1-Butanol. Butanal + NADPH + H+ <=> 1-Butanol + NADP+ (R03545, EC 1.1.1.-). Catalysed by butanol dehydrogenase: bdhA.
  D-Allose 6-phosphate <=> D-Allulose 6-phosphate (R09030, EC 5.3.1.6). Catalysed by ribose 5-phosphate isomerase B: rpiB.
  2,3,4,5-Tetrahydrodipicolinate <=> (2S,4S)-4-Hydroxy-2,3,4,5-tetrahydrodipicolinate. 2,3,4,5-Tetrahydrodipicolinate + NAD+ + H2O <=> (2S,4S)-4-Hydroxy-2,3,4,5-tetrahydrodipicolinate + NADH + H+ (R04198, EC 1.17.1.8). Catalysed by 4-hydroxy-tetrahydrodipicolinate reductase: dapB (SAMEA4530647_1968).
  2,3,4,5-Tetrahydrodipicolinate <=> (2S,4S)-4-Hydroxy-2,3,4,5-tetrahydrodipicolinate. 2,3,4,5-Tetrahydrodipicolinate + NADP+ + H2O <=> (2S,4S)-4-Hydroxy-2,3,4,5-tetrahydrodipicolinate + NADPH + H+ (R04199, EC 1.17.1.8). Catalysed by 4-hydroxy-tetrahydrodipicolinate reductase: dapB.
  2,4-Diamino-6-nitrotoluene <=> 2,4-Diamino-6-hydroxylaminotoluene (R08034, EC 1.2.7.1, 1.2.7.4). Catalysed by pyruvate ferredoxin oxidoreductase alpha subunit: porA_3; pyruvate ferredoxin oxidoreductase beta subunit: porB; pyruvate ferredoxin oxidoreductase delta subunit: porD; pyruvate ferredoxin oxidoreductase gamma subunit: porC; anaerobic carbon-monoxide dehydrogenase catalytic subunit: cooS1_1.

The pathway described above: Microbial metabolism in diverse environments - Clostridium cochlearium
KEGG pathway ccoh01120
Class: Pathway map

## Modules complete in this genome
  Pentose phosphate pathway, non-oxidative phase, fructose-6P => ribose-5P (M00007)
  Phosphate acetyltransferase-acetate kinase pathway, acetyl-CoA => acetate (M00579)
